One subsystem of iAM_Vc960 (alyamahmoud/coinfection_modeling), a genome-scale metabolic model of Vibrio cholerae O1 biovar El Tor str. N16961: 6 reactions and 8 genes.
The model file names no subsystems; reactions are grouped by the subsystem or pathway that their identifiers have in BiGG, VMH, KEGG or MetaCyc, so a group may be only a fragment of its pathway.

reaction | equation | compartment | EC | gene rule | PMID
Nitrate reductase (Ubiquinol-8) | Ubiquinol-8 [cytosol] + Nitrate [periplasm] => Ubiquinone-8 [cytosol] + H2O [periplasm] + Nitrite [periplasm] | several | - | VCA0679 and VCA0678 and VCA0680 and napG and napH | -
Nitrate reductase (Menaquinol-8) (periplasm) | Menaquinol 8 [cytosol] + Nitrate [periplasm] => Menaquinone 8 [cytosol] + H2O [periplasm] + Nitrite [periplasm] | several | 1.7.99.4 | VCA0679 and VCA0678 and VCA0680 | -
nitric oxide dioxygenase | NADH + 2 Nitric oxide + 2 O2 => H+ + NAD+ + 2 Nitrate | cytosol | 1.14.12.17 | VCA0183 | -
nitric oxide dioxygenase | NADPH + 2 Nitric oxide + 2 O2 => H+ + NADP+ + 2 Nitrate | cytosol | 1.14.12.17 | VCA0183 | -
oxamate transcarbamoylase | Oxalureate + Phosphate => Carbamoyl phosphate + Oxamate | cytosol | 2.1.3.5 | - | -
Allophanate hydrolase (EC 3.5.1.54) | Allophanate + 3 H+ + H2O <=> 2 CO2 + 2 Ammonium | cytosol | 3.5.1.54 | VCA0778 and ybgJ | -

Genes: VCA0679, VCA0678, VCA0680, napG, napH, VCA0183, VCA0778, ybgJ

Subsystem: Nitrogen metabolism